A KEGG organism pathway
Organism: Mycobacterium tuberculosis KZN 4207 (Prokaryotes > Bacteria > Actinomycetota > Mycobacterium)
Projected from a reference pathway through KEGG orthologs, so not all of it need apply to this organism.

[Genes]
  TBSG_01801: conserved hypothetical protein [K02342; EC 2.7.7.7]
  TBSG_03779: DNA polymerase III epsilon subunit dnaQ [K02342; EC 2.7.7.7]
  TBSG_02442: DNA polymerase subunit III alpha dnaE1 [K02337; EC 2.7.7.7]
  TBSG_03789: DNA polymerase III gamma/tau subunit dnaZ/X [K02343; EC 2.7.7.7]
  TBSG_03708: DNA polymerase [K02341; EC 2.7.7.7]
  TBSG_01571: conserved hypothetical protein [K02340; EC 2.7.7.7]
  TBSG_00002: DNA polymerase subunit III beta dnaN [K02338; EC 2.7.7.7]
  TBSG_00057: replicative DNA helicase dnaB [K02314; EC 5.6.2.3]
  TBSG_01644: DNA primase dnaG [K02316; EC 2.7.7.101]
  TBSG_00053: single-strand binding protein ssb [K03111]
  TBSG_01505: conserved hypothetical protein [K03111]
  TBSG_01763: conserved hypothetical protein [K22316; EC 3.1.26.4, 3.1.3.73]
  TBSG_01078: ribonuclease HII protein rnhB [K03470; EC 3.1.26.4]
  TBSG_02377: DNA polymerase I polA [K02335; EC 2.7.7.7]
  TBSG_00962: NAD-dependent DNA ligase ligA [K01972; EC 6.5.1.2]

The pathway described above: DNA replication - Mycobacterium tuberculosis KZN 4207
KEGG pathway mtk03030
Class: Genetic Information Processing > Replication and repair
